Fatty Acid Degradation in Staphylococcus aureus subsp. aureus T0131
Subsystem of 1006543.3 (emmamglass/PATHGENN), a genome-scale metabolic model of Staphylococcus aureus subsp. aureus T0131. It holds 7 reactions and 13 genes.
The model file names no subsystems; reactions are grouped by the subsystem or pathway that their identifiers have in BiGG, VMH, KEGG or MetaCyc, so a group may be only a fragment of its pathway.
The model names genes by KEGG entries, such as reh:H16_B1699. These are probably homologs, not this organism's own genes.

1. primary_alcohol:NAD+ oxidoreductase (rxn05871_c), EC 1.1.1.1, 1.1.1.71
   1-Alcohol + NAD ⇌ NADH + H+ + RCHO  (cytosol)
   Genes: reh:H16_B1699 or sah:SaurJH1_0643 or ene:ENT_01630 or sar:SAR0150

2. Aldehyde:NAD+ oxidoreductase (rxn15053_c), EC 1.2.1.3, 1.2.1.5
   RCHO + H2O + NAD ⇌ Fatty acid + NADH + 2 H+  (cytosol)
   Genes: sau:SA1924 or sar:SAR0169 or sut:SAT0131_02050

3. Glutaryl-CoA:(acceptor) 2,3-oxidoreductase (decarboxylating) (rxn01802_c), EC 1.3.99.7
   Glutaryl-CoA + FAD + H+ ⇌ CO2 + Crotonyl-CoA + FADH2  (cytosol)
   Genes: sas:SAS0209

4. Probable Enoyl-Coa Hydratase/Isomerase (rxn34630_c), EC 4.2.1.-, 4.2.1.17, 4.2.1.55
   Crotonyl-CoA + H2O ⇌ (S)-3-Hydroxybutyryl-CoA  (cytosol)
   Genes: dex:HWD60_13890

5. Long-Chain-3-Hydroxyacyl-Coa Dehydrogenase (rxn27455_c), EC 1.1.1.211, 1.1.1.35
   NAD + (S)-3-Hydroxybutyryl-CoA ⇌ NADH + H+ + Acetoacetyl-CoA  (cytosol)
   Genes: sar:SAR0224

6. Acetyl-Coa C-Acyltransferase, Putative / 3-Ketoacyl-Coa Thiolase, Putative (rxn31210_c), EC 2.3.1.9
   2 Acetyl-CoA ⇌ CoA + Acetoacetyl-CoA  (cytosol)
   Genes: sax:USA300HOU_0375 or suk:SAA6008_00583

7. Butanoyl-CoA:oxygen 2-oxidoreductase (rxn31412_c), EC 1.3.3.6, 1.3.8.1, 1.3.99.-
   FAD + Butyryl-CoA ⇌ Crotonyl-CoA + FADH2  (cytosol)
   Genes: csh:Closa_3930

Genes: dex:HWD60_13890, sau:SA1924, sar:SAR0169, sut:SAT0131_02050, reh:H16_B1699, sah:SaurJH1_0643, ene:ENT_01630, sar:SAR0150, sas:SAS0209, sax:USA300HOU_0375, suk:SAA6008_00583, csh:Closa_3930, sar:SAR0224